# Pyruvate metabolism - Xanthomonas citri subsp. citri Aw12879
KEGG pathway xci00620
Organism: Xanthomonas citri subsp. citri Aw12879 (Prokaryotes > Bacteria > other Gammaproteobacteria > Xanthomonas)
Genes are placed on KEGG's reference pathway by orthology. The organism may not use every step.
Class: Metabolism > Carbohydrate metabolism

CAM (Crassulacean acid metabolism), dark (module M00168, complete in this genome):
(1) Phosphoenolpyruvate + CO2 => Oxaloacetate. Orthophosphate + Oxaloacetate <=> H2O + Phosphoenolpyruvate + CO2 (R00345, EC 4.1.1.31). Catalysed by phosphoenolpyruvate carboxylase: ppc (XCAW_03774).
(2) Oxaloacetate <=> (S)-Malate. (S)-Malate + NAD+ <=> Oxaloacetate + NADH + H+ (R00342, EC 1.1.1.37). Catalysed by malate dehydrogenase: mdh (XCAW_03576).

Further reactions:
* Pyruvate + Thiamin diphosphate => 2-(alpha-Hydroxyethyl)thiamine diphosphate. Pyruvate + Thiamin diphosphate <=> 2-(alpha-Hydroxyethyl)thiamine diphosphate + CO2 (R00014, EC 1.2.4.1). Catalysed by pyruvate dehydrogenase E1 component: aceE (XCAW_00990).
* 2-(alpha-Hydroxyethyl)thiamine diphosphate + Enzyme N6-(lipoyl)lysine <=> [Dihydrolipoyllysine-residue acetyltransferase] S-acetyldihydrolipoyllysine + Thiamin diphosphate (R03270, EC 1.2.4.1). Catalysed by pyruvate dehydrogenase E1 component: aceE.
* Enzyme N6-(dihydrolipoyl)lysine <=> Enzyme N6-(lipoyl)lysine. Enzyme N6-(dihydrolipoyl)lysine + NAD+ <=> Enzyme N6-(lipoyl)lysine + NADH + H+ (R07618, EC 1.8.1.4). Catalysed by dihydrolipoyl dehydrogenase: lpd (XCAW_02793), lpd (XCAW_04361).
* (S)-Malate <=> Pyruvate + CO2. (S)-Malate + NADP+ <=> Pyruvate + CO2 + NADPH + H+ (R00216, EC 1.1.1.40). Catalysed by malate dehydrogenase (oxaloacetate-decarboxylating)(NADP+): sfcA (XCAW_04165).
* Pyruvate <=> Phosphoenolpyruvate. ATP + Pyruvate + H2O <=> AMP + Phosphoenolpyruvate + Orthophosphate (R00199, EC 2.7.9.2). Catalysed by pyruvate, water dikinase: ppsA (XCAW_01783).
* Phosphoenolpyruvate => Pyruvate. ATP + Pyruvate <=> ADP + Phosphoenolpyruvate (R00200, EC 2.7.1.40). Catalysed by pyruvate kinase: pykF (XCAW_04038).
* Acetyl phosphate => Acetate. Acetyl phosphate + H2O <=> Acetate + Orthophosphate (R00317, EC 3.6.1.7). Catalysed by acylphosphatase: acyP (XCAW_03643).
* Acetate <=> Acetyl adenylate. ATP + Acetate <=> Diphosphate + Acetyl adenylate (R00316, EC 6.2.1.1). Catalysed by acetyl-CoA synthetase: acs (XCAW_00118).
* Acetyl adenylate <=> Acetyl-CoA. Acetyl adenylate + CoA <=> AMP + Acetyl-CoA (R00236, EC 6.2.1.1). Catalysed by acetyl-CoA synthetase: acs.
* Acetyl-CoA => Acetoacetyl-CoA. 2 Acetyl-CoA <=> CoA + Acetoacetyl-CoA (R00238, EC 2.3.1.9). Catalysed by acetyl-CoA C-acetyltransferase: paaJ (XCAW_00610), paaJ (XCAW_02998).
* Acetyl-CoA => (S)-Malate. (S)-Malate + CoA <=> Acetyl-CoA + H2O + Glyoxylate (R00472, EC 2.3.3.9). Catalysed by malate synthase: aceB (XCAW_00655).
* Pyruvate => Acetate. Pyruvate + Ubiquinone + H2O <=> Acetate + Ubiquinol + CO2 (R03145, EC 1.2.5.1). Catalysed by pyruvate dehydrogenase (quinone): poxB (XCAW_00621).
* Acetyl-CoA => Malonyl-CoA. ATP + Acetyl-CoA + HCO3- <=> ADP + Orthophosphate + Malonyl-CoA (R00742, EC 6.4.1.2). Catalysed by acetyl-CoA carboxylase, biotin carboxylase subunit: accC (XCAW_00942); acetyl-CoA carboxylase carboxyl transferase subunit alpha: accA (XCAW_02939); acetyl-CoA carboxylase carboxyl transferase subunit beta: accD (XCAW_01460); acetyl-CoA carboxylase biotin carboxyl carrier protein: accB (XCAW_00944).
* Acetyl-CoA => alpha-Isopropylmalate. alpha-Isopropylmalate + CoA <=> Acetyl-CoA + 3-Methyl-2-oxobutanoic acid + H2O (R01213, EC 2.3.3.13). Catalysed by 2-isopropylmalate synthase: leuA (XCAW_04149).
* Phosphoenolpyruvate => Pyruvate. Nucleoside triphosphate + Pyruvate <=> NDP + Phosphoenolpyruvate (R02320, EC 2.7.1.40). Catalysed by pyruvate kinase: pykF.
* (S)-Malate <=> Fumarate. (S)-Malate <=> Fumarate + H2O (R01082, EC 4.2.1.2). Catalysed by fumarate hydratase, class I: ttdA (XCAW_02883); fumarate hydratase, class II: fumC (XCAW_02784).
* (S)-Lactate => Pyruvate. (S)-Lactate + 2 Ferricytochrome c <=> Pyruvate + 2 Ferrocytochrome c + 2 H+ (R00196, EC 1.1.2.3). Catalysed by L-lactate dehydrogenase (cytochrome): lldD (XCAW_00523).
* Ethanol <=> Acetaldehyde. Ethanol + NADP+ <=> Acetaldehyde + NADPH + H+ (R00746, EC 1.1.1.2). Catalysed by alcohol dehydrogenase (NADP+): adhP (XCAW_00415).
* Acetaldehyde <=> Acetate. Acetaldehyde + NAD+ + H2O <=> Acetate + NADH + H+ (R00710, EC 1.2.1.3). Catalysed by aldehyde dehydrogenase (NAD+): alkH (XCAW_00057), putA (XCAW_03698).
* Acetaldehyde <=> Acetate. Acetaldehyde + NADP+ + H2O <=> Acetate + NADPH + H+ (R00711, EC 1.2.1.-). Catalysed by aldehyde dehydrogenase: aldA (XCAW_00518).
* Ethanol <=> Acetaldehyde. Ethanol + NAD+ <=> Acetaldehyde + NADH + H+ (R00754, EC 1.1.1.1). Catalysed by alcohol dehydrogenase: adhP (XCAW_01347); S-(hydroxymethyl)glutathione dehydrogenase / alcohol dehydrogenase: adhC (XCAW_03848), adhC (XCAW_03929).
* (R)-S-Lactoylglutathione => (R)-Lactate. (R)-S-Lactoylglutathione + H2O <=> Glutathione + (R)-Lactate (R01736, EC 3.1.2.6). Catalysed by hydroxyacylglutathione hydrolase: gloB (XCAW_01185).
* (R)-S-Lactoylglutathione <=> Methylglyoxal. (R)-S-Lactoylglutathione <=> Glutathione + Methylglyoxal (R02530, EC 4.4.1.5). Catalysed by lactoylglutathione lyase: gloA (XCAW_04333).

Other genes on the map:
* ldhA (XCAW_01449): Lactate dehydrogenase [K00090; EC 1.1.1.79, 1.1.1.81, 1.1.1.215]

Modules complete in this genome:
* CAM (Crassulacean acid metabolism), dark (M00168)
